Sulfur metabolism in Dehalococcoides mccartyi BTF08
Subsystem of Path2Models BMID000000142078, a genome-scale metabolic model of Dehalococcoides mccartyi BTF08. It holds 2 reactions and 2 genes.
The model assigns no subsystems; reactions are grouped by the KEGG pathway of their KEGG reaction, so a group may be only a fragment of its pathway. Arrows are two-way because the pipeline did not curate directions.

1. O3-acetyl-L-serine:hydrogen-sulfide 2-amino-2-carboxyethyltransferase (MNXR30965_i), EC 2.5.1.47, 2.5.1.49, 2.5.1.65, 4.2.99.8
   acetate + L-cysteine zwitterion <-> O-acetyl-L-serine zwitterion + hydrogen sulfide  (intracellular)
   Genes: btf_1036
   KEGG R00897

2. acetyl-CoA:L-serine O-acetyltransferase (MNXR4808_i), EC 2.3.1.30
   CoA + O-acetyl-L-serine zwitterion <-> acetyl-CoA(4-) + L-serine  (intracellular)
   Genes: btf_1530
   KEGG R00586